D-Arginine and D-ornithine metabolism in [Clostridium] sp. CAG:590 (metagenomic species pangenome msp_0499)
Subsystem of Gut microbiome atlas model msp_0499, a genome-scale metabolic model of [Clostridium] sp. CAG:590 (metagenomic species pangenome msp_0499). It holds 3 reactions.
The model file names no subsystems; reactions are grouped by the subsystem or pathway that their identifiers have in BiGG, VMH, KEGG or MetaCyc, so a group may be only a fragment of its pathway.

reaction | equation | compartment | EC | gene rule | PMID
rxn02931: D-threo-2,4-diaminopentanoate:NADP+ oxidoreductase(phosphorylating) | H2O + NADP + 2,4-Diaminopentanoate <-> NADPH + NH3 + H+ + 2-Amino-4-oxopentanoate | cytosol | 1.2.1.12, 1.4.1.12 | - | -
rxn06168: D-Ornithine:2-oxoglutarate aminotransferase | D-Ornithine + 2-Oxo acid <-> H+ + 2-Oxo-5-aminovalerate + D-Amino acid | cytosol | 2.6.1.21 | - | -
rxn06281: D-Arginine:2-oxoglutarate aminotransferase | D-Arginine + 2-Oxo acid <-> H+ + 2-Oxo-5-guanidinopentanoate + D-Amino acid | cytosol | 2.6.1.21 | - | -